De Novo Triacylglycerol Biosynthesis TG(14:0/20:4(5Z,8Z,11Z,14Z)/20:0) (SMP0151243)

Organism: Bos taurus
Category: Metabolite Pathway / Metabolic
Propagated by homology from SMP0016657

Summary
A triglyceride (TG, triacylglycerol, TAG, or triacylglyceride) is an ester derived from glycerol and three fatty acids. Triglycerides are the main constituents of body fat in humans and other animals, as well as vegetable fat. They are also present in the blood to enable the bidirectional transference of adipose fat and blood glucose from the liver, and are a major component of human skin oils. (Wikipedia) De novo biosynthesis of triglycerides is also known as the phosphatidic acid pathway, and it is mainly associated with the liver and adipose tissue. All membrane-localized enzymes are coloured dark green in the image. First, dihydroxyacetone phosphate (or glycerone phosphate) from glycolysis is used by the cytosolic enzyme glycerol-3-phosphate dehydrogenase [NAD(+)] to synthesize sn-glycerol 3-phosphate. Second, the mitochondrial outer membrane enzyme glycerol-3-phosphate acyltransferase esterifies an acyl-group to the sn-1 position of sn-glycerol 3-phosphate to form 1-acyl-sn-glycerol 3-phosphate (lysophosphatidic acid or LPA). The next three steps are localized to the endoplasmic reticulum membrane. The enzyme 1-acyl-sn-glycerol-3-phosphate acyltransferase converts LPA into phosphatidic acid (1,2-diacyl-sn-glycerol 3-phosphate) by esterifying an acyl-group to the sn-2 position of the glycerol backbone. Next, magnesium-dependent phosphatidate phosphatase catalyzes the conversion of phosphatidic acid into diacylglycerol. Last, the enzyme diacylglycerol O-acyltransferase synthesizes triacylglycerol from diacylglycerol and a fatty acyl-CoA.

Proteins
Glycerol-3-phosphate dehydrogenase [NAD(+)], cytoplasmic (GPD1, Q5EA88)

Metabolites
Arachidonyl-CoA; Coenzyme A; DG(14:0/20:4(5Z,8Z,11Z,14Z)/0:0); Dihydroxyacetone phosphate; Eicosanoyl-CoA; Glycerol 3-phosphate; Hydrogen Ion; LysoPA(14:0/0:0); NAD; NADH; PA(14:0/20:4(5Z,8Z,11Z,14Z)); Phosphate; Tetradecanoyl-CoA ; TG(14:0/20:4(5Z,8Z,11Z,14Z)/20:0); Water

Reactions among these elements
1. Dihydroxyacetone phosphate + NADH => Glycerol 3-phosphate + NAD; enzyme: Glycerol-3-phosphate dehydrogenase [NAD(+)], cytoplasmic (GPD1)
2. Tetradecanoyl-CoA  + Glycerol 3-phosphate => Coenzyme A + LysoPA(14:0/0:0); enzyme: Glycerol-3-phosphate acyltransferase (GNPAT), glycerol-3-phosphate acyltransferase
3. LysoPA(14:0/0:0) + Arachidonyl-CoA => Coenzyme A + PA(14:0/20:4(5Z,8Z,11Z,14Z)); enzyme: 1-Acyl-sn-glycerol-3-phosphate acyltransferase (AGPAT1)
4. PA(14:0/20:4(5Z,8Z,11Z,14Z)) + Water => DG(14:0/20:4(5Z,8Z,11Z,14Z)/0:0) + Phosphate; enzyme: Phosphatidate phosphatase
5. DG(14:0/20:4(5Z,8Z,11Z,14Z)/0:0) + Eicosanoyl-CoA => TG(14:0/20:4(5Z,8Z,11Z,14Z)/20:0) + Coenzyme A; enzyme: Diacylglycerol O-acyltransferase

References
PMID 16305752, PMID 16276094, PMID 11860120, PMID 19393038, PMID 11827942, PMID 12077321